One subsystem of bin_023 (David-Lee86/min-com-choc), a genome-scale metabolic model of an organism or community that the file does not name: 7 reactions and 8 genes.

1. ATP:thiamin pyrophosphotransferase
   thiamine + ATP → H+ + thiamine diphosphate + AMP  (cytosol)

2. 2-Methyl-4-amino-5-hydroxymethylpyrimidine-diphosphate:4-methyl-5-
   4-methyl-5-(2-phosphooxyethyl)thiazole + 4-amino-2-methyl-5-(diphosphooxymethyl)pyrimidine + H+ → thiamine phosphate + diphosphate  (cytosol)

3. acid phosphatase
   thiamine phosphate + H2O → thiamine + phosphate  (cytosol)
   Genes: (bin_023_contig29_21569_22135_+) or (bin_023_contig29_21079_21444_+)

4. Thiamin hydrolase
   H2O + thiamine → H+ + 5-(2-hydroxyethyl)-4-methylthiazole + 4-amino-2-methyl-5-pyrimidinemethanol  (cytosol)
   Genes: bin_023_contig41_7424_7705_-

5. ATP:4-amino-5-hydroxymethyl-2-methylpyrimidine 5-phosphotransferase
   ATP + 4-amino-2-methyl-5-pyrimidinemethanol → H+ + ADP + 4-amino-2-methyl-5-(phosphooxymethyl)pyrimidine  (cytosol)
   Genes: (bin_023_contig84_12150_12392_-) or (bin_023_contig23_24422_24748_+) or (bin_023_contig84_12437_13105_-) or (bin_023_contig23_23925_24485_+)

6. ATP:4-amino-2-methyl-5-phosphomethylpyrimidine phosphotransferase
   4-amino-2-methyl-5-(phosphooxymethyl)pyrimidine + ATP → 4-amino-2-methyl-5-(diphosphooxymethyl)pyrimidine + ADP  (cytosol)
   Genes: (bin_023_contig23_24422_24748_+) or (bin_023_contig23_23925_24485_+)

7. ATP:4-methyl-5-(2-hydroxyethyl)-thiazole 2-phosphotransferase
   ATP + 5-(2-hydroxyethyl)-4-methylthiazole → H+ + ADP + 4-methyl-5-(2-phosphooxyethyl)thiazole  (cytosol)
   Genes: bin_023_contig23_23134_23928_+

Subsystem: thiamine salvage IV (yeast)